One subsystem of redball (asaldivar93/haematococcus_lacustris), a genome-scale metabolic model of an organism or community that the file does not name: 14 reactions and 12 genes.

1. dimethylbenzimidazole-riboflavin conversion
   5,6-Dimethylbenzimidazole + H2O + Ammonium + Nicotinate D-ribonucleotide + 3 O2 ⇌ 3 Formate + 5 H+ + Phosphate + Riboflavin  (cytoplasm)

2. ATP:riboflavin 5'-phosphotransferase
   ATP + Riboflavin → ADP + FMN + H+  (cytoplasm)
   Genes: KAJ9530265.1

3. ATP:FMN adenylyltransferase, EC 2.7.7.2
   ATP + FMN + 2 H+ → FAD + Diphosphate  (cytoplasm)
   Genes: KAJ9525625.1

4. riboflavin-5-phosphate phosphohydrolase (acid optimum)
   FMN + H2O → Phosphate + Riboflavin  (cytoplasm)
   Genes: KAJ9533345.1

5. FAD diphosphatase, EC 3.6.1.18, 3.6.1.9
   FAD + H2O ⇌ AMP + FMN + 3 H+  (cytoplasm)
   Genes: KAJ9510418.1

6. GTP 7,8-8,9-dihydrolase (diphosphate-forming)
   GTP + 3 H2O → 2,5-Diamino-6-hydroxy-4-(5'-phosphoribosylamino)-pyrimidine + Formate + 2 H+ + Diphosphate  (chloroplast)
   Genes: KAJ9525886.1 or KAJ9526732.1 or KAJ9527586.1

7. 2,5-Diamino-6-hydroxy-4-(5-phosphoribosylamino)-pyrimidine 2-aminohydrolase
   2,5-Diamino-6-hydroxy-4-(5'-phosphoribosylamino)-pyrimidine + H2O → 5-Amino-6-(5'-phosphoribosylamino)uracil + Ammonium  (chloroplast)
   Genes: KAJ9522755.1 or KAJ9522930.1

8. 5-amino-6-(5-phosphoribitylamino)uracil:NADP+ 1'-oxidoreductase, EC 1.1.1.193
   5-Amino-6-(5'-phosphoribosylamino)uracil + H+ + NADPH → 5-Amino-6-(5'-phosphoribitylamino)uracil + NADP+  (chloroplast)
   Genes: KAJ9522755.1 or KAJ9522930.1

9. 5-Amino-6-(1-D-ribitylamino)uracil synthase, EC 3.1.3.-, 3.1.3.104
   5-Amino-6-(5'-phosphoribitylamino)uracil + H2O → 4-(1-D-Ribitylamino)-5-aminouracil + Phosphate  (chloroplast)

10. 6,7-Dimethyl-8-(1-D-ribityl)lumazine:6,7-dimethyl-8-(1-D-ribityl) lumazine 2,3-butanediyltransferase, EC 2.5.1.78, 2.5.1.9
   4-(1-D-Ribitylamino)-5-aminouracil + 3,4-dihydroxy-2-butanone 4-phosphate → 6,7-Dimethyl-8-(1-D-ribityl)lumazine + H+ + 2 H2O + Phosphate  (chloroplast)
   Genes: KAJ9508861.1

11. riboflavin synthase, EC 2.5.1.9
   2 6,7-Dimethyl-8-(1-D-ribityl)lumazine + H+ → 4-(1-D-Ribitylamino)-5-aminouracil + Riboflavin  (chloroplast)
   Genes: KAJ9522719.1 or KAJ9522898.1

12. nicotinate-nucleotide---dimethylbenzimidazole phosphoribosyltransferase, EC 2.4.2.21
   5,6-Dimethylbenzimidazole + Nicotinate D-ribonucleotide → N1-(5-Phospho-alpha-D-ribosyl)-5,6-dimethylbenzimidazole + H+ + Nicotinate  (cytoplasm)

13. alpha-ribazole synthase
   N1-(5-Phospho-alpha-D-ribosyl)-5,6-dimethylbenzimidazole + H2O → Phosphate + N1-(alpha-D-ribosyl)-5,6-dimethylbenzimidazole  (cytoplasm)

14. D-ribulose 5-phosphate formate-lyase
   alpha-D-Ribose 5-phosphate → 3,4-dihydroxy-2-butanone 4-phosphate + Formate + H+  (chloroplast)

Genes: KAJ9525625.1, KAJ9530265.1, KAJ9522755.1, KAJ9522930.1, KAJ9508861.1, KAJ9525886.1, KAJ9526732.1, KAJ9527586.1, KAJ9533345.1, KAJ9522719.1, KAJ9522898.1, KAJ9510418.1

Subsystem: G_Riboflavin metabolism